Pathway: Pantothenate and CoA biosynthesis - Thermoanaerobacterium thermosaccharolyticum M0795
KEGG pathway tto00770
Organism: Thermoanaerobacterium thermosaccharolyticum M0795 (Prokaryotes > Bacteria > Clostridia > Thermoanaerobacterium)
Genes are placed on KEGG's reference pathway by orthology. The organism may not use every step.
Class: Metabolism > Metabolism of cofactors and vitamins

Coenzyme A biosynthesis, pantothenate => CoA (module M00120, complete in this genome):
(1) Pantothenate => D-4'-Phosphopantothenate. ATP + Pantothenate <=> ADP + D-4'-Phosphopantothenate (R03018, EC 2.7.1.33). Catalysed by type III pantothenate kinase: Thethe_00320.
(2) D-4'-Phosphopantothenate => (R)-4'-Phosphopantothenoyl-L-cysteine. CTP + D-4'-Phosphopantothenate + L-Cysteine <=> CMP + Diphosphate + (R)-4'-Phosphopantothenoyl-L-cysteine (R04231, EC 6.3.2.5). Catalysed by phosphopantothenoylcysteine decarboxylase / phosphopantothenate---cysteine ligase: Thethe_01495.
(3) (R)-4'-Phosphopantothenoyl-L-cysteine => Pantetheine 4'-phosphate. (R)-4'-Phosphopantothenoyl-L-cysteine <=> Pantetheine 4'-phosphate + CO2 (R03269, EC 4.1.1.36). Catalysed by phosphopantothenoylcysteine decarboxylase / phosphopantothenate---cysteine ligase: Thethe_01495.
(4) Pantetheine 4'-phosphate <=> Dephospho-CoA. ATP + Pantetheine 4'-phosphate <=> Diphosphate + Dephospho-CoA (R03035, EC 2.7.7.3). Catalysed by pantetheine-phosphate adenylyltransferase: Thethe_01472.
(5) Dephospho-CoA => CoA. ATP + Dephospho-CoA <=> ADP + CoA (R00130, EC 2.7.1.24). Catalysed by dephospho-CoA kinase: Thethe_01045.

Pantothenate biosynthesis, valine/L-aspartate => pantothenate (module M00119, partly present):
(1) L-Valine <=> 3-Methyl-2-oxobutanoic acid. L-Valine + 2-Oxoglutarate <=> 3-Methyl-2-oxobutanoic acid + L-Glutamate (R01214, EC 2.6.1.42). Catalysed by branched-chain amino acid aminotransferase: Thethe_01112.
(2) 3-Methyl-2-oxobutanoic acid => 2-Dehydropantoate. 5,10-Methylenetetrahydrofolate + 3-Methyl-2-oxobutanoic acid + H2O <=> Tetrahydrofolate + 2-Dehydropantoate (R01226, EC 2.1.2.11). Catalysed by 3-methyl-2-oxobutanoate hydroxymethyltransferase: Thethe_02301.
(3) 2-Dehydropantoate <=> (R)-Pantoate. Reaction R02472. No gene is listed for this step.
(4) New starting compound: L-Aspartate => beta-Alanine. L-Aspartate <=> beta-Alanine + CO2 (R00489, EC 4.1.1.11). Catalysed by aspartate 1-decarboxylase: Thethe_02303.
(5) (R)-Pantoate + beta-Alanine => Pantothenate. ATP + (R)-Pantoate + beta-Alanine <=> AMP + Diphosphate + Pantothenate (R02473, EC 6.3.2.1). Catalysed by pantoate--beta-alanine ligase: Thethe_02302.

Further reactions:
CoA + Apo-[acyl-carrier protein] => Acyl-carrier protein + Adenosine 3',5'-bisphosphate. CoA + Apo-[acyl-carrier protein] <=> Adenosine 3',5'-bisphosphate + Acyl-carrier protein (R01625, EC 2.7.8.-). Catalysed by 4'-phosphopantetheinyl transferase: Thethe_00774.
Pyruvate => (S)-2-Acetolactate. (S)-2-Acetolactate + CO2 <=> 2 Pyruvate (R00226, EC 2.2.1.6). Catalysed by acetolactate synthase I/II/III large subunit: Thethe_00019; acetolactate synthase I/III small subunit: Thethe_00012.
(S)-2-Acetolactate => (R)-2,3-Dihydroxy-3-methylbutanoate. (R)-2,3-Dihydroxy-3-methylbutanoate + NADP+ <=> (S)-2-Acetolactate + NADPH + H+ (R04439, EC 1.1.1.86). Catalysed by ketol-acid reductoisomerase: Thethe_00013.
(R)-2,3-Dihydroxy-3-methylbutanoate => 3-Methyl-2-oxobutanoic acid. (R)-2,3-Dihydroxy-3-methylbutanoate <=> 3-Methyl-2-oxobutanoic acid + H2O (R04441, EC 4.2.1.9). Catalysed by dihydroxy-acid dehydratase: Thethe_00018.
Pantetheine => Pantetheine 4'-phosphate. ATP + Pantetheine <=> ADP + Pantetheine 4'-phosphate (R02971, EC 2.7.1.33). Catalysed by type III pantothenate kinase: Thethe_00320.
N-((R)-Pantothenoyl)-L-cysteine => (R)-4'-Phosphopantothenoyl-L-cysteine. ATP + N-((R)-Pantothenoyl)-L-cysteine <=> ADP + (R)-4'-Phosphopantothenoyl-L-cysteine (R04391, EC 2.7.1.33). Catalysed by type III pantothenate kinase: Thethe_00320.

Modules complete in this genome:
Valine/isoleucine biosynthesis, pyruvate => valine / 2-oxobutanoate => isoleucine (M00019)
Coenzyme A biosynthesis, pantothenate => CoA (M00120)
